Tyrosine Biosynthesis (SMP0321880, PW327554)

Organism: Helicobacter bilis ATCC 43879
Category: Metabolite Pathway / Metabolic
Propagated by homology from SMP0000826

Description:
Tyrosine is one of the amino acid used in protein synthesis. The tyrosine biosynthesis pathways is connected with the chorismate biosynthesis pathway. Chorismate biosynthesis produce the chorismate, which can further be converted to prephenate by T-protein. Combined with cofactor, NAD, prephenate has been further converted to 4-Hydroxyphenylpyruvic acid by T-protein with generated NADH and carbon dioxide. Tyrosine aminotransferase catalyzes 4-Hydroxyphenylpyruvic acid to tyrosine, and also converts glutamic acid to oxoglutaric acid. Tyrosine will be further catalyzed into various molecules such as 2-iminoacetate, p-Cresol, 5'Deoxyadenosine and L-Methionine; or it will be exported from cell via the lysine exporter.